One subsystem of SI3_iJN1411final_flux_w_rhamnolipid_biosynthesis (liaochen1988/Source_code_for_Pseudomonas_Metabolomics_Paper), a genome-scale metabolic model of Pseudomonas putida KT2440: 25 reactions and 16 genes.
The model file names no subsystems; reactions are grouped by the subsystem or pathway that their identifiers have in BiGG, VMH, KEGG or MetaCyc, so a group may be only a fragment of its pathway.

1. catechol 2 3 dioxygenase, EC 1.13.11.2
   Catechol + O2 → 2 Hydroxymuconate semialdehyde  (cytosol)
   Genes: pWW0_097

2. 2 Hydroxymuconate semialdehyde, EC 1.2.1.85
   2 Hydroxymuconate semialdehyde + H2O + Nicotinamide adenine dinucleotide → 2 Hydroxymuconate + 3 H + Nicotinamide adenine dinucleotide reduced  (cytosol)
   Genes: pWW0_096

3. 4 oxalocrotonate tautomerase, EC 5.3.2.6
   2 Hydroxymuconate ⇌ 4 oxalocrotonate  (cytosol)
   Genes: pWW0_090 or PP_2504

4. 4 oxalocrotonate decarboxylase
   H + 4 oxalocrotonate → CO2 + 2 Oxopent 4 enoate  (cytosol)
   Genes: pWW0_091

5. 2 hydroxymuconic semi aldehyde, EC 3.7.1.9
   2 Hydroxymuconate semialdehyde + H2O → Formate + 2 H + 2 Oxopent 4 enoate  (cytosol)
   Genes: pWW0_095

6. toluene monooxygenase pWW0, EC 1.14.13.-, 1.14.13.
   H + m Xylene + Nicotinamide adenine dinucleotide reduced + O2 → 3 methylbenzyl alcohol + H2O + Nicotinamide adenine dinucleotide  (cytosol)
   Genes: pWW0_129 and pWW0_130

7. Benzyl alcohol dehydrogenase, EC 1.1.1.90
   3 methylbenzyl alcohol + Nicotinamide adenine dinucleotide → 3 Methylbenzaldehyde + H + Nicotinamide adenine dinucleotide reduced  (cytosol)
   Genes: pWW0_128

8. Benzaldehyde dehydrogenase, EC 1.2.1.7
   3 Methylbenzaldehyde + H2O + Nicotinamide adenine dinucleotide → 2 H + m toluate + Nicotinamide adenine dinucleotide reduced  (cytosol)
   Genes: pWW0_131

9. benzoate 1 2 dioxygenase, EC 1.14.12.10
   H + m toluate + Nicotinamide adenine dinucleotide reduced + O2 → 1 2 Dihydroxy 3 methylcyclohexa 3 5 dienecarboxylate + Nicotinamide adenine dinucleotide  (cytosol)
   Genes: pWW0_102 and pWW0_101 and pWW0_100

10. 1 2 dihydrodihydroxybenzoate dehydrogenase, EC 1.3.1.-
   1 2 Dihydroxy 3 methylcyclohexa 3 5 dienecarboxylate + Nicotinamide adenine dinucleotide → 3 Methylcatechol + CO2 + Nicotinamide adenine dinucleotide reduced  (cytosol)
   Genes: pWW0_099

11. catechol 2 3 dioxygenase m xylene, EC 1.13.11.2
   3 Methylcatechol + O2 → 2 Hydroxy 6 keto 2 4 heptadienoate + H  (cytosol)
   Genes: pWW0_097

12. 2 hydroxymuconic semi aldehyde m xylene, EC 3.7.1, 3.7.1.-
   2 Hydroxy 6 keto 2 4 heptadienoate + H2O → Acetate + 2 Hydroxy 2 4 pentadienoate + H  (cytosol)
   Genes: pWW0_095

13. toluene monooxygenase pWW0, EC 1.14.13.-, 1.14.13.
   H + Nicotinamide adenine dinucleotide reduced + O2 + p methyltoluene → 4 methylbenzyl alcohol + H2O + Nicotinamide adenine dinucleotide  (cytosol)
   Genes: pWW0_129 and pWW0_130

14. Benzyl alcohol dehydrogenase, EC 1.1.1.90
   4 methylbenzyl alcohol + Nicotinamide adenine dinucleotide → p methylbenzaldehyde + H + Nicotinamide adenine dinucleotide reduced  (cytosol)
   Genes: pWW0_128

15. Benzaldehyde dehydrogenase, EC 1.2.1.7
   p methylbenzaldehyde + H2O + Nicotinamide adenine dinucleotide → 2 H + Nicotinamide adenine dinucleotide reduced + p toluate  (cytosol)
   Genes: pWW0_131

16. benzoate 1 2 dioxygenase, EC 1.14.12.10
   H + Nicotinamide adenine dinucleotide reduced + O2 + p toluate → cis 1 2 Dihydroxy 4 methylcyclohexa 3 5 diene 1 carboxylate + Nicotinamide adenine dinucleotide  (cytosol)
   Genes: pWW0_102 and pWW0_101 and pWW0_100

17. 1 2 dihydrodihydroxybenzoate dehydrogenase, EC 1.3.1.67
   cis 1 2 Dihydroxy 4 methylcyclohexa 3 5 diene 1 carboxylate + Nicotinamide adenine dinucleotide → 4 Methylcatechol + CO2 + Nicotinamide adenine dinucleotide reduced  (cytosol)
   Genes: pWW0_099

18. catechol 2 3 dioxygenase, EC 1.13.11.2
   4 Methylcatechol + O2 → H + 2 Hydroxy 5 methyl cis cis muconic semialdehyde  (cytosol)
   Genes: pWW0_097

19. 2 Hydroxymuconate semialdehyde, EC 1.2.1.32
   H2O + 2 Hydroxy 5 methyl cis cis muconic semialdehyde + Nicotinamide adenine dinucleotide → 2 H + 2 Hydroxy 5 methyl cis cis muconate + Nicotinamide adenine dinucleotide reduced  (cytosol)
   Genes: pWW0_096

20. 4 oxalocrotonate tautomerase pXylene, EC 5.3.2.6
   2 Hydroxy 5 methyl cis cis muconate ⇌ 2 oxo 5 methyl cis muconate  (cytosol)
   Genes: pWW0_090 or PP_2504

21. 4 oxalocrotonate decarboxylase p xylene, EC 4.1.1.77
   2 oxo 5 methyl cis muconate + H → 2 Hydroxy cis hex 2 4 dienoate + CO2  (cytosol)
   Genes: pWW0_091

22. 2 oxopent 4 enoate hydratase p xylene, EC 4.2.1.80
   2 Hydroxy cis hex 2 4 dienoate + H2O → 4 Hydroxy 2 oxohexanoic acid  (cytosol)
   Genes: pWW0_094

23. 4 hydroxy 2 oxopentanoate aldolase p xylene, EC 4.1.2, 4.1.2.n4, 4.1.3.39
   4 Hydroxy 2 oxohexanoic acid → Propanal + Pyruvate  (cytosol)
   Genes: pWW0_092

24. 2 hydroxymuconic semi aldehyde p xylene, EC 3.7.1.9
   H2O + 2 Hydroxy 5 methyl cis cis muconic semialdehyde → 2 Hydroxy cis hex 2 4 dienoate + Formate + H  (cytosol)
   Genes: pWW0_095

25. toluene monooxygenase pWW0, EC 1.14.13, 1.14.13.
   H + Nicotinamide adenine dinucleotide reduced + O2 + Toluene → Benzyl alcohol + H2O + Nicotinamide adenine dinucleotide  (cytosol)
   Genes: pWW0_129 and pWW0_130

Subsystem: Aromatic Compounds Degradation, Toluene Pathway